Path2Models BMID000000140488: Folate biosynthesis
Organism: Rickettsia typhi str. TH1527
11 reactions and 5 genes.
The model assigns no subsystems; reactions are grouped by the KEGG pathway of their KEGG reaction, so a group may be only a fragment of its pathway. Arrows are two-way because the pipeline did not curate directions.

1. 7,8-dihydropteroate:L-glutamate ligase (ADP-forming), EC 6.3.2.12, 6.3.2.17
   H(+) + dihydrofolate(2-) + ADP + phosphate ⇌ ATP + L-glutamate + 7,8-dihydropteroate  (intracellular)
   Genes: RTTH1527_02540

2. Tetrahydrofolyl-[Glu](n):L-glutamate gamma-ligase (ADP-forming), EC 6.3.2.17
   Tetrahydrofolyl-[Glu](n) + ATP + L-glutamate ⇌ Tetrahydrofolyl-[Glu](n) + ADP + phosphate  (intracellular)
   Genes: RTTH1527_02540

3. Tetrahydrofolate:L-glutamate gamma-ligase (ADP-forming), EC 6.3.2.17
   ATP + (6S)-5,6,7,8-tetrahydrofolate + L-glutamate ⇌ a tetrahydrofolate-glutamate + ADP + phosphate  (intracellular)
   Genes: RTTH1527_02540

4. GTP 8,9-hydrolase, EC 3.5.4.16
   H(+) + H2O + GTP ⇌ Formamidopyrimidine nucleoside triphosphate  (intracellular)
   Genes: RTTH1527_01810

5. formamidopyrimidine nucleoside triphosphate amidohydrolase, EC 3.5.4.16
   H2O + Formamidopyrimidine nucleoside triphosphate ⇌ 2 H(+) + formate + triaminopyrimidine triphosphate  (intracellular)
   Genes: RTTH1527_01810

6. 2,5-Diaminopyrimidine nucleoside triphosphate mutase, EC 3.5.4.16
   H(+) + triaminopyrimidine triphosphate ⇌ 2,5-Diamino-6-(5'-triphosphoryl-3',4'-trihydroxy-2'-oxopentyl)- amino-4-oxopyrimidine  (intracellular)
   Genes: RTTH1527_01810

7. 2-Amino-4-hydroxy-6-(erythro-1,2,3-trihydroxypropyl) dihydropteridine triphosphate hydrolase, EC 3.5.4.16
   H(+) + H2O + 7,8-dihydroneopterin 3'-triphosphate(4-) ⇌ 2,5-Diamino-6-(5'-triphosphoryl-3',4'-trihydroxy-2'-oxopentyl)- amino-4-oxopyrimidine  (intracellular)
   Genes: RTTH1527_01810

8. 7-carboxy-7-carbaguanine:ammonia ligase (ADP-forming), EC 6.3.4.20
   H(+) + H2O + 7-cyano-7-deazaguanine + ADP + phosphate ⇌ NH4(+) + ATP + 7-carboxy-7-deazaguanine  (intracellular)
   Genes: RTTH1527_03305

9. 7-aminomethyl-7-carbaguanine:NADP+ oxidoreductase, EC 1.7.1.13
   3 H(+) + 7-cyano-7-deazaguanine + 2 NADPH ⇌ 7-ammoniomethyl-7-deazaguanine + 2 NADP(+)  (intracellular)
   Genes: RTTH1527_00280

10. 2-amino-4-hydroxy-6-(erythro-1,2,3-trihydroxypropyl) dihydropteridine triphosphate lyase, EC 4.2.3.12
   H(+) + triphosphate(4-) + 6-pyruvoyl-5,6,7,8-tetrahydropterin ⇌ H(+) + 7,8-dihydroneopterin 3'-triphosphate(4-)  (intracellular)
   Genes: RTTH1527_00820

11. 7,8-dihydroneopterin 3'-triphosphate acetaldehyde-lyase (6-carboxy-5,6,7,8-tetrahydropterin and triphosphate-forming), EC 4.1.2.50
   H(+) + H2O + 7,8-dihydroneopterin 3'-triphosphate(4-) ⇌ 2 H(+) + 6-carboxy-5,6,7,8-tetrahydropterin + triphosphate(4-) + acetaldehyde  (intracellular)
   Genes: RTTH1527_00820